matlab (LabFisUFV/lista-GEM): Fatty acid degradation
Organism: an organism or community that the file does not name
60 reactions and 18 genes.
The model file names no subsystems; reactions are grouped by the subsystem or pathway that their identifiers have in BiGG, VMH, KEGG or MetaCyc, so a group may be only a fragment of its pathway.

1. acetyl-CoA C-acyltransferase (palmitoyl-CoA) (r_0100), EC 2.3.1.16
   3-oxooctadecanoyl-CoA + coenzyme A → acetyl-CoA + palmitoyl-CoA  (peroxisome)
   Genes: ODQ76795.1 or ODQ70042.1 or ODQ74452.1 or ODQ76795.1 or ODQ70042.1 or ODQ73140.1 or ODQ74452.1 or ODQ76795.1
   Note: Included by getModelFromHomology

2. acyl-CoA oxidase (hexadecanoyl-CoA) (r_0123), EC 1.3.3.6
   oxygen + palmitoyl-CoA → hexadec-2-enoyl-CoA + hydrogen peroxide  (peroxisome)
   Genes: ODQ73567.1
   Note: Included by getModelFromHomology

3. acetyl-CoA C-acyltransferase (tetracosanoyl-CoA) (r_0101), EC 2.3.1.16
   3-oxohexacosanoyl-CoA + coenzyme A → acetyl-CoA + tetracosanoyl-CoA  (peroxisome)
   Genes: ODQ76795.1 or ODQ70042.1 or ODQ74452.1 or ODQ76795.1 or ODQ70042.1 or ODQ73140.1 or ODQ74452.1 or ODQ76795.1
   Note: Included by getModelFromHomology

4. acyl-CoA oxidase (tetracosanoyl-CoA) (r_2241), EC 1.3.3.6
   oxygen + tetracosanoyl-CoA → hydrogen peroxide + trans-tetracos-2-enoyl-CoA  (peroxisome)
   Genes: ODQ73567.1
   Note: Included by getModelFromHomology

5. acetyl-CoA C-acyltransferase (myristoyl-CoA) (r_0102), EC 2.3.1.16
   3-oxopalmitoyl-CoA + coenzyme A → acetyl-CoA + myristoyl-CoA  (peroxisome)
   Genes: ODQ76795.1 or ODQ70042.1 or ODQ74452.1 or ODQ76795.1 or ODQ70042.1 or ODQ73140.1 or ODQ74452.1 or ODQ76795.1
   Note: Included by getModelFromHomology

6. acyl-CoA oxidase (tetradecanoyl-CoA) (r_0125), EC 1.3.3.6
   myristoyl-CoA + oxygen → hydrogen peroxide + trans-tetradec-2-enoyl-CoA  (peroxisome)
   Genes: ODQ73567.1
   Note: Included by getModelFromHomology

7. acetyl-CoA C-acetyltransferase (r_0103), EC 2.3.1.9
   2 acetyl-CoA → acetoacetyl-CoA + coenzyme A  (cytoplasm)
   Genes: ODQ70042.1 or ODQ73140.1 or ODQ74452.1 or ODQ76795.1
   Note: Included by getModelFromHomology

8. acetyl-CoA C-acetyltransferase (r_0104), EC 2.3.1.9
   2 acetyl-CoA → acetoacetyl-CoA + coenzyme A  (mitochondrion)
   Genes: ODQ70042.1 or ODQ73140.1 or ODQ74452.1 or ODQ76795.1
   Note: Included by getModelFromHomology

9. acetyl-CoA C-acyltransferase (lauroyl-CoA) (r_0105), EC 2.3.1.16
   3-oxotetradecanoyl-CoA + coenzyme A → acetyl-CoA + lauroyl-CoA  (peroxisome)
   Genes: ODQ76795.1 or ODQ70042.1 or ODQ74452.1 or ODQ76795.1 or ODQ70042.1 or ODQ73140.1 or ODQ74452.1 or ODQ76795.1
   Note: Included by getModelFromHomology

10. acyl-CoA oxidase (dodecanoyl-CoA) (r_0121), EC 1.3.3.6
   lauroyl-CoA + oxygen → hydrogen peroxide + trans-dodec-2-enoyl-CoA  (peroxisome)
   Genes: ODQ73567.1
   Note: Included by getModelFromHomology

11. acetyl-CoA C-acyltransferase (octanoyl-CoA) (r_0106), EC 2.3.1.16
   3-oxodecanoyl-CoA + coenzyme A → acetyl-CoA + octanoyl-CoA  (peroxisome)
   Genes: ODQ76795.1 or ODQ70042.1 or ODQ74452.1 or ODQ76795.1 or ODQ70042.1 or ODQ73140.1 or ODQ74452.1 or ODQ76795.1
   Note: Included by getModelFromHomology

12. acyl-CoA oxidase (octanoyl-CoA) (r_2238), EC 1.3.3.6
   octanoyl-CoA + oxygen → hydrogen peroxide + trans-oct-2-enoyl-CoA  (peroxisome)
   Genes: ODQ73567.1
   Note: Included by getModelFromHomology

13. acetyl-CoA C-acyltransferase (decanoyl-CoA) (r_0107), EC 2.3.1.16
   3-oxolauroyl-CoA + coenzyme A → acetyl-CoA + decanoyl-CoA  (peroxisome)
   Genes: ODQ76795.1 or ODQ70042.1 or ODQ74452.1 or ODQ76795.1 or ODQ70042.1 or ODQ73140.1 or ODQ74452.1 or ODQ76795.1
   Note: Included by getModelFromHomology

14. acyl-CoA oxidase (decanoyl-CoA) (r_0120), EC 1.3.3.6
   decanoyl-CoA + oxygen → hydrogen peroxide + trans-dec-2-enoyl-CoA  (peroxisome)
   Genes: ODQ73567.1
   Note: Included by getModelFromHomology

15. acyl-CoA oxidase (hexacosanoyl-CoA) (r_0122), EC 1.3.3.6
   hexacosanoyl-CoA + oxygen → hydrogen peroxide + trans-hexacos-2-enoyl-CoA  (peroxisome)
   Genes: ODQ73567.1
   Note: Included by getModelFromHomology

16. mitochondrial alcohol dehydrogenase (r_0165), EC 1.1.1.1
   acetaldehyde + H+ + NADH → ethanol + NAD  (mitochondrion)
   Genes: ODQ68773.1 or ODQ69736.1 or ODQ69736.1
   Note: Included by getModelFromHomology

17. aldehyde dehydrogenase (2-methylbutanol, NAD) (r_0166), EC 1.1.1.-, 1.1.1.1, 1.1.1.284
   2-methylbutanal + H+ + NADH → 2-methylbutanol + NAD  (cytoplasm)
   Genes: ODQ68773.1 or ODQ69736.1 or ODQ69736.1 or ODQ73546.1
   Note: Included by getModelFromHomology

18. aldehyde dehydrogenase (2-methylbutanol, NAD) (r_0167), EC 1.1.1.1
   2-methylbutanal + H+ + NADH → 2-methylbutanol + NAD  (mitochondrion)
   Genes: ODQ68773.1 or ODQ69736.1 or ODQ69736.1
   Note: Included by getModelFromHomology

19. aldehyde dehydrogenase (2-phenylethanol, NAD) (r_0169), EC 1.1.1.-, 1.1.1.1, 1.1.1.284
   H+ + NADH + phenylacetaldehyde → 2-phenylethanol + NAD  (cytoplasm)
   Genes: ODQ68773.1 or ODQ69736.1 or ODQ69736.1 or ODQ73546.1
   Note: Included by getModelFromHomology

20. aldehyde dehydrogenase (2-phenylethanol, NAD) (r_0170), EC 1.1.1.1
   H+ + NADH + phenylacetaldehyde → 2-phenylethanol + NAD  (mitochondrion)
   Genes: ODQ68773.1 or ODQ69736.1 or ODQ69736.1
   Note: Included by getModelFromHomology

21. aldehyde dehydrogenase (acetylaldehyde, NAD) (r_0174), EC 1.2.1.5
   acetaldehyde + H2O + NAD → acetate + 2 H+ + NADH  (mitochondrion)
   Genes: ODQ69191.1 or ODQ69510.1 or ODQ70419.1 or ODQ71777.1 or ODQ72007.1 or ODQ73381.1 or ODQ75322.1 or ODQ69510.1 or ODQ70419.1 or ODQ72007.1 or ODQ73381.1 or ODQ75322.1 or ODQ69191.1 or ODQ69510.1 or ODQ70419.1 or ODQ72007.1 or ODQ73381.1 or ODQ75322.1 or ODQ69191.1 or ODQ69510.1 or ODQ70419.1 or ODQ72007.1 or ODQ73381.1 or ODQ75322.1
   Note: Included by getModelFromHomology

22. aldehyde dehydrogenase (acetylaldehyde, NADP) (r_0175), EC 1.2.1.5
   acetaldehyde + H2O + NADP(+) → acetate + 2 H+ + NADPH  (mitochondrion)
   Genes: ODQ69191.1 or ODQ69510.1 or ODQ70419.1 or ODQ71777.1 or ODQ72007.1 or ODQ73381.1 or ODQ75322.1 or ODQ69510.1 or ODQ70419.1 or ODQ72007.1 or ODQ73381.1 or ODQ75322.1 or ODQ69191.1 or ODQ69510.1 or ODQ70419.1 or ODQ72007.1 or ODQ73381.1 or ODQ75322.1 or ODQ69191.1 or ODQ69510.1 or ODQ70419.1 or ODQ72007.1 or ODQ73381.1 or ODQ75322.1
   Note: Included by getModelFromHomology

23. aldehyde dehydrogenase (indole-3-acetaldehyde, NAD) (r_0176), EC 1.2.1.5
   H2O + indol-3-ylacetaldehyde + NAD → 2 H+ + indole-3-acetate + NADH  (mitochondrion)
   Genes: ODQ69191.1 or ODQ69510.1 or ODQ70419.1 or ODQ71777.1 or ODQ72007.1 or ODQ73381.1 or ODQ75322.1 or ODQ69510.1 or ODQ70419.1 or ODQ72007.1 or ODQ73381.1 or ODQ75322.1 or ODQ69191.1 or ODQ69510.1 or ODQ70419.1 or ODQ72007.1 or ODQ73381.1 or ODQ75322.1 or ODQ69191.1 or ODQ69510.1 or ODQ70419.1 or ODQ72007.1 or ODQ73381.1 or ODQ75322.1
   Note: Included by getModelFromHomology

24. aldehyde dehydrogenase (indole-3-acetaldehyde, NADP) (r_0177), EC 1.2.1.4
   H2O + indol-3-ylacetaldehyde + NADP(+) → 2 H+ + indole-3-acetate + NADPH  (cytoplasm)
   Genes: ODQ69510.1 or ODQ70419.1 or ODQ72007.1 or ODQ73381.1 or ODQ75322.1 or ODQ69191.1 or ODQ69510.1 or ODQ70419.1 or ODQ72007.1 or ODQ73381.1 or ODQ75322.1 or ODQ69191.1 or ODQ69510.1 or ODQ70419.1 or ODQ72007.1 or ODQ73381.1 or ODQ75322.1
   Note: Included by getModelFromHomology

25. aldehyde dehydrogenase (indole-3-acetaldehyde, NADP) (r_0178), EC 1.2.1.5
   H2O + indol-3-ylacetaldehyde + NADP(+) → 2 H+ + indole-3-acetate + NADPH  (mitochondrion)
   Genes: ODQ69191.1 or ODQ69510.1 or ODQ70419.1 or ODQ71777.1 or ODQ72007.1 or ODQ73381.1 or ODQ75322.1 or ODQ69510.1 or ODQ70419.1 or ODQ72007.1 or ODQ73381.1 or ODQ75322.1 or ODQ69191.1 or ODQ69510.1 or ODQ70419.1 or ODQ72007.1 or ODQ73381.1 or ODQ75322.1 or ODQ69191.1 or ODQ69510.1 or ODQ70419.1 or ODQ72007.1 or ODQ73381.1 or ODQ75322.1
   Note: Included by getModelFromHomology

26. aldehyde dehydrogenase (isoamyl alcohol, NAD) (r_0179), EC 1.1.1.-, 1.1.1.1, 1.1.1.284
   3-methylbutanal + H+ + NADH → isoamylol + NAD  (cytoplasm)
   Genes: ODQ68773.1 or ODQ69736.1 or ODQ69736.1 or ODQ73546.1
   Note: Included by getModelFromHomology

27. aldehyde dehydrogenase (isoamyl alcohol, NAD) (r_0180), EC 1.1.1.1
   3-methylbutanal + H+ + NADH → isoamylol + NAD  (mitochondrion)
   Genes: ODQ68773.1 or ODQ69736.1 or ODQ69736.1
   Note: Included by getModelFromHomology

28. aldehyde dehydrogenase (isobutyl alcohol, NAD) (r_0182), EC 1.1.1.-, 1.1.1.1, 1.1.1.284
   H+ + isobutyraldehyde + NADH → isobutanol + NAD  (cytoplasm)
   Genes: ODQ68773.1 or ODQ69736.1 or ODQ69736.1 or ODQ73546.1
   Note: Included by getModelFromHomology

29. aldehyde dehydrogenase (isobutyl alcohol, NAD) (r_0183), EC 1.1.1.1
   H+ + isobutyraldehyde + NADH → isobutanol + NAD  (mitochondrion)
   Genes: ODQ68773.1 or ODQ69736.1 or ODQ69736.1
   Note: Included by getModelFromHomology

30. aldehyde dehydrogenase (tryptophol, NAD) (r_0186), EC 1.1.1.-, 1.1.1.1, 1.1.1.284
   H+ + indol-3-ylacetaldehyde + NADH → NAD + tryptophol  (cytoplasm)
   Genes: ODQ68773.1 or ODQ69736.1 or ODQ69736.1 or ODQ73546.1
   Note: Included by getModelFromHomology

31. aldehyde dehydrogenase (tryptophol, NAD) (r_0187), EC 1.1.1.1
   H+ + indol-3-ylacetaldehyde + NADH → NAD + tryptophol  (mitochondrion)
   Genes: ODQ68773.1 or ODQ69736.1 or ODQ69736.1
   Note: Included by getModelFromHomology

32. Aminobutyraldehyde dehydrogenase (r_0201), EC 1.2.1.5
   4-aminobutanal + H2O + NAD → gamma-aminobutyrate + 2 H+ + NADH  (mitochondrion)
   Genes: ODQ69191.1 or ODQ69510.1 or ODQ70419.1 or ODQ71777.1 or ODQ72007.1 or ODQ73381.1 or ODQ75322.1 or ODQ69510.1 or ODQ70419.1 or ODQ72007.1 or ODQ73381.1 or ODQ75322.1 or ODQ69191.1 or ODQ69510.1 or ODQ70419.1 or ODQ72007.1 or ODQ73381.1 or ODQ75322.1 or ODQ69191.1 or ODQ69510.1 or ODQ70419.1 or ODQ72007.1 or ODQ73381.1 or ODQ75322.1
   Note: Included by getModelFromHomology

33. formaldehyde dehydrogenase (r_0443), EC 1.1.1.-, 1.1.1.1, 1.1.1.284
   formaldehyde + glutathione + NAD → H+ + NADH + S-formylglutathione  (cytoplasm)
   Genes: ODQ73546.1
   Note: Included by getModelFromHomology

34. acyl-CoA oxidase (palmitoleoyl-CoA) (r_2242), EC 1.3.3.6
   oxygen + palmitoleoyl-CoA(4-) → hydrogen peroxide + trans-2,cis-9-hexadecadienoyl-CoA  (peroxisome)
   Genes: ODQ73567.1
   Note: Included by getModelFromHomology

35. acyl-CoA oxidase (oleoyl-CoA) (r_2245), EC 1.3.3.6
   oleoyl-CoA + oxygen → hydrogen peroxide + trans-2,cis-9-octadecadienoyl-CoA  (peroxisome)
   Genes: ODQ73567.1
   Note: Included by getModelFromHomology

36. acetyl-CoA C-acyltransferase (acetyl-CoA) (r_2283), EC 2.3.1.16
   coenzyme A + acetoacetyl-CoA → 2 acetyl-CoA  (peroxisome)
   Genes: ODQ76795.1 or ODQ70042.1 or ODQ74452.1 or ODQ76795.1 or ODQ70042.1 or ODQ73140.1 or ODQ74452.1 or ODQ76795.1
   Note: Included by getModelFromHomology

37. acetyl-CoA C-acyltransferase (butanoyl-CoA) (r_2284), EC 2.3.1.16
   coenzyme A + 3-oxohexanoyl-CoA → acetyl-CoA + butanoyl-CoA  (peroxisome)
   Genes: ODQ76795.1 or ODQ70042.1 or ODQ74452.1 or ODQ76795.1 or ODQ70042.1 or ODQ73140.1 or ODQ74452.1 or ODQ76795.1
   Note: Included by getModelFromHomology

38. acyl-CoA oxidase (butanoyl-CoA) (r_2236), EC 1.3.3.6
   oxygen + butanoyl-CoA → hydrogen peroxide + but-2-enoyl-CoA  (peroxisome)
   Genes: ODQ73567.1
   Note: Included by getModelFromHomology

39. acetyl-CoA C-acyltransferase (hexanoyl-CoA) (r_2285), EC 2.3.1.16
   coenzyme A + 3-oxooctanoyl-CoA → acetyl-CoA + hexanoyl-CoA  (peroxisome)
   Genes: ODQ76795.1 or ODQ70042.1 or ODQ74452.1 or ODQ76795.1 or ODQ70042.1 or ODQ73140.1 or ODQ74452.1 or ODQ76795.1
   Note: Included by getModelFromHomology

40. acyl-CoA oxidase (hexanoyl-CoA) (r_2237), EC 1.3.3.6
   oxygen + hexanoyl-CoA → hydrogen peroxide + trans-hex-2-enoyl-CoA  (peroxisome)
   Genes: ODQ73567.1
   Note: Included by getModelFromHomology

41. acetyl-CoA C-acyltransferase (stearoyl-CoA) (r_2286), EC 2.3.1.16
   coenzyme A + 3-oxoicosanoyl-CoA → acetyl-CoA + stearoyl-CoA  (peroxisome)
   Genes: ODQ76795.1 or ODQ70042.1 or ODQ74452.1 or ODQ76795.1 or ODQ70042.1 or ODQ73140.1 or ODQ74452.1 or ODQ76795.1
   Note: Included by getModelFromHomology

42. acyl-CoA oxidase (octadecanoyl-CoA) (r_0124), EC 1.3.3.6
   oxygen + stearoyl-CoA → hydrogen peroxide + trans-octadec-2-enoyl-CoA  (peroxisome)
   Genes: ODQ73567.1
   Note: Included by getModelFromHomology

43. acetyl-CoA C-acyltransferase (icosanoyl-CoA) (r_2287), EC 2.3.1.16
   coenzyme A + 3-oxodocosanoyl-CoA → acetyl-CoA + icosanoyl-CoA  (peroxisome)
   Genes: ODQ76795.1 or ODQ70042.1 or ODQ74452.1 or ODQ76795.1 or ODQ70042.1 or ODQ73140.1 or ODQ74452.1 or ODQ76795.1
   Note: Included by getModelFromHomology

44. acyl-CoA oxidase (icosanoyl-CoA) (r_2239), EC 1.3.3.6
   oxygen + icosanoyl-CoA → hydrogen peroxide + trans-icos-2-enoyl-CoA  (peroxisome)
   Genes: ODQ73567.1
   Note: Included by getModelFromHomology

45. acetyl-CoA C-acyltransferase (docosanoyl-CoA) (r_2288), EC 2.3.1.16
   coenzyme A + 3-oxotetracosanoyl-CoA → acetyl-CoA + docosanoyl-CoA  (peroxisome)
   Genes: ODQ76795.1 or ODQ70042.1 or ODQ74452.1 or ODQ76795.1 or ODQ70042.1 or ODQ73140.1 or ODQ74452.1 or ODQ76795.1
   Note: Included by getModelFromHomology

46. acyl-CoA oxidase (docosanoyl-CoA) (r_2240), EC 1.3.3.6
   oxygen + docosanoyl-CoA → hydrogen peroxide + trans-docos-2-enoyl-CoA  (peroxisome)
   Genes: ODQ73567.1
   Note: Included by getModelFromHomology

47. acetyl-CoA C-acyltransferase (cis-tetradec-7-enoyl-CoA) (r_2289), EC 2.3.1.16
   coenzyme A + 3-oxo-cis-hexadec-9-enoyl-CoA → acetyl-CoA + cis-tetradec-7-enoyl-CoA  (peroxisome)
   Genes: ODQ76795.1 or ODQ70042.1 or ODQ74452.1 or ODQ76795.1 or ODQ70042.1 or ODQ73140.1 or ODQ74452.1 or ODQ76795.1
   Note: Included by getModelFromHomology

48. acyl-CoA oxidase (cis-tetradec-7-enoyl-CoA) (r_2243), EC 1.3.3.6
   oxygen + cis-tetradec-7-enoyl-CoA → hydrogen peroxide + trans-2,cis-7-tetradecadienoyl-CoA  (peroxisome)
   Genes: ODQ73567.1
   Note: Included by getModelFromHomology

49. acetyl-CoA C-acyltransferase (cis-dodec-5-enoyl-CoA) (r_2290), EC 2.3.1.16
   coenzyme A + 3-oxo-cis-tetradec-7-enoyl-CoA → acetyl-CoA + cis-dodec-5-enoyl-CoA  (peroxisome)
   Genes: ODQ76795.1 or ODQ70042.1 or ODQ74452.1 or ODQ76795.1 or ODQ70042.1 or ODQ73140.1 or ODQ74452.1 or ODQ76795.1
   Note: Included by getModelFromHomology

50. acyl-CoA oxidase (cis-dodec-5-enoyl-CoA) (r_2244), EC 1.3.3.6
   oxygen + cis-dodec-5-enoyl-CoA → hydrogen peroxide + trans-2,cis-5-dodecadienoyl-CoA  (peroxisome)
   Genes: ODQ73567.1
   Note: Included by getModelFromHomology

51. acetyl-CoA C-acyltransferase (cis-dec-3-enoyl-CoA) (r_2291), EC 2.3.1.16
   coenzyme A + 3-oxo-cis-dodec-5-enoyl-CoA → acetyl-CoA + cis-dec-3-enoyl-CoA  (peroxisome)
   Genes: ODQ76795.1 or ODQ70042.1 or ODQ74452.1 or ODQ76795.1 or ODQ70042.1 or ODQ73140.1 or ODQ74452.1 or ODQ76795.1
   Note: Included by getModelFromHomology

52. acetyl-CoA C-acyltransferase (cis-hexadec-7-enoyl-CoA) (r_2292), EC 2.3.1.16
   coenzyme A + 3-oxo-cis-octadec-9-enoyl-CoA → acetyl-CoA + cis-hexadec-7-enoyl-CoA  (peroxisome)
   Genes: ODQ76795.1 or ODQ70042.1 or ODQ74452.1 or ODQ76795.1 or ODQ70042.1 or ODQ73140.1 or ODQ74452.1 or ODQ76795.1
   Note: Included by getModelFromHomology

53. acyl-CoA oxidase (cis-hexadec-7-enoyl-CoA) (r_2246), EC 1.3.3.6
   oxygen + cis-hexadec-7-enoyl-CoA → hydrogen peroxide + trans-2,cis-7-hexadecadienoyl-CoA  (peroxisome)
   Genes: ODQ73567.1
   Note: Included by getModelFromHomology

54. acetyl-CoA C-acyltransferase (cis-tetradec-5-enoyl-CoA) (r_2293), EC 2.3.1.16
   coenzyme A + 3-oxo-cis-hexadec-7-enoyl-CoA → acetyl-CoA + cis-tetradec-5-enoyl-CoA  (peroxisome)
   Genes: ODQ76795.1 or ODQ70042.1 or ODQ74452.1 or ODQ76795.1 or ODQ70042.1 or ODQ73140.1 or ODQ74452.1 or ODQ76795.1
   Note: Included by getModelFromHomology

55. acyl-CoA oxidase (cis-tetradec-5-enoyl-CoA) (r_2247), EC 1.3.3.6
   oxygen + cis-tetradec-5-enoyl-CoA → hydrogen peroxide + trans-2,cis-5-tetradecadienoyl-CoA  (peroxisome)
   Genes: ODQ73567.1
   Note: Included by getModelFromHomology

56. acetyl-CoA C-acyltransferase (cis-dodec-3-enoyl-CoA) (r_2294), EC 2.3.1.16
   coenzyme A + 3-oxo-cis-tetradec-5-enoyl-CoA → acetyl-CoA + cis-dodec-3-enoyl-CoA  (peroxisome)
   Genes: ODQ76795.1 or ODQ70042.1 or ODQ74452.1 or ODQ76795.1 or ODQ70042.1 or ODQ73140.1 or ODQ74452.1 or ODQ76795.1
   Note: Included by getModelFromHomology

57. glutaryl-CoA dehydrogenase (y300052)
   glutaryl-CoA + FAD → crotonoyl-CoA + carbon dioxide + FADH2  (mitochondrion)
   Genes: ODQ74141.1 and ODQ72966.1 and ODQ76554.1
   Note: Included by getModelFromHomology

58. alcohol dehydrogenase (ethanol to acetaldehyde) (r_0163), EC 1.1.1.1
   ethanol + NAD → acetaldehyde + H+ + NADH  (cytoplasm)
   Genes: ODQ68773.1 or ODQ69736.1
   Note: Included by getModelFromHomology

59. aldehyde dehydrogenase (acetaldehyde, NADP) (r_0173), EC 1.2.1.4
   acetaldehyde + H2O + NADP(+) → acetate + 2 H+ + NADPH  (cytoplasm)
   Genes: ODQ69510.1 or ODQ70419.1 or ODQ72007.1 or ODQ73381.1 or ODQ75322.1 or ODQ69191.1 or ODQ69510.1 or ODQ70419.1 or ODQ72007.1 or ODQ73381.1 or ODQ75322.1 or ODQ69191.1 or ODQ69510.1 or ODQ70419.1 or ODQ72007.1 or ODQ73381.1 or ODQ75322.1
   Note: Included by getModelFromHomology

60. alcohol dehydrogenase, (acetaldehyde to ethanol) (r_2115), EC 1.1.1.1
   acetaldehyde + H+ + NADH → ethanol + NAD  (cytoplasm)
   Genes: ODQ68773.1 or ODQ69736.1 or ODQ69736.1
   Note: Included by getModelFromHomology